anandamide biosynthesis II in an organism or community that the file does not name
Subsystem of filtered-Reactions.tbl (DriesClose/Validation-PaRMMoSaHN), a genome-scale metabolic model of an organism or community that the file does not name. It holds 4 reactions and 1 gene.

- CDPcholine + 1,2-Diacyl-sn-glycerol => H+ + CMP + Lecithin in the cytosol. CDP-choline:1,2-diacyl-sn-glycerol cholinephosphotransferase (EC 2.7.8.2, 2.7.8.16), encoded by BCPNCO_14715.
- CDPcholine + 1-Alkyl-2-acetyl-sn-glycerol <=> H+ + CMP + 2-Acetyl-1-alkyl-sn-glycero-3-phosphocholine in the cytosol. CDP-choline:1-alkyl-2-acetylglycerol cholinephosphotransferase (EC 2.7.8.2, 2.7.8.16), encoded by BCPNCO_14715.
- 1,2-Diacyl-sn-glycerol + CMP-2-trimethylaminoethylphosphonate <=> H+ + CMP + Diacylglyceryl-2-trimethylaminoethylphosphonate in the cytosol. CMP-N-trimethyl-2-aminoethylphosphonate:1,2-diacylglycerol cholinephosphotransferase (EC 2.7.8.2, 2.7.8.16), encoded by BCPNCO_14715.
- CDPcholine + 1-Alkyl-2-acylglycerol <=> H+ + CMP + 1-Radyl-2-acyl-sn-glycero-3-phosphocholine in the cytosol. rxn07266 (EC 2.7.8.2, 2.7.8.16), encoded by BCPNCO_14715.